L-isoleucine biosynthesis III in an organism or community that the file does not name
Subsystem of L_lactis_310 (DriesClose/Validation-PaRMMoSaHN), a genome-scale metabolic model of an organism or community that the file does not name. It holds 21 reactions and 9 genes.

- 2-Oxoglutarate + L-Leucine ⇌ L-Glutamate + 4MOP in the cytosol. L-Leucine:2-oxoglutarate aminotransferase (EC 2.6.1.42), encoded by MAHDIM_07335.
- 2-Oxoglutarate + L-Valine ⇌ L-Glutamate + 3-Methyl-2-oxobutanoate in the cytosol. L-Valine:2-oxoglutarate aminotransferase (EC 2.6.1.42), encoded by MAHDIM_07335.
- 2-Oxoglutarate + L-Isoleucine ⇌ L-Glutamate + 3MOP in the cytosol. L-Isoleucine:2-oxoglutarate aminotransferase (EC 2.6.1.42), encoded by MAHDIM_07335.
- NADP + (2R)-2,3-dihydroxy-3-methylbutanoate ⇌ H+ + NADPH + (2S)-2-hydroxy-2-methyl-3-oxobutanoate in the cytosol. (R)-2,3-Dihydroxy-3-methylbutanoate:NADP+ oxidoreductase (isomerizing) (EC 1.1.1.86, 1.1.1.89), encoded by MAHDIM_06905.
- TPP + (2S)-2-hydroxy-2-methyl-3-oxobutanoate ⇌ Pyruvate + 2-Hydroxyethyl-ThPP in the cytosol. (S)-2-Acetolactate pyruvate-lyase (carboxylating) (EC 2.2.1.6, 4.1.3.18), encoded by (MAHDIM_06735 or MAHDIM_06895 or MAHDIM_11745) and MAHDIM_06900.
- H+ + 2 Pyruvate → CO2 + ALCTT in the cytosol. pyruvate:pyruvate acetaldehydetransferase (decarboxylating) (EC 2.2.1.6, 4.1.3.18), encoded by (MAHDIM_06735 or MAHDIM_06895 or MAHDIM_11745) and MAHDIM_06900.
- ALCTT + TPP ⇌ Pyruvate + 2-Hydroxyethyl-ThPP in the cytosol. 2-Acetolactate pyruvate-lyase (carboxylating) (EC 2.2.1.6, 4.1.3.18), encoded by (MAHDIM_06735 or MAHDIM_06895 or MAHDIM_11745) and MAHDIM_06900.
- H+ + Pyruvate + TPP → CO2 + 2-Hydroxyethyl-ThPP in the cytosol. pyruvate:thiamin diphosphate acetaldehydetransferase (decarboxylating) (EC 2.2.1.6, 4.1.3.18), encoded by MAHDIM_00660 and (MAHDIM_00665 or MAHDIM_06900) and (MAHDIM_06735 or MAHDIM_06895 or MAHDIM_11745).
- 2-Hydroxyethyl-ThPP + 2-Oxobutyrate ⇌ TPP + 2-Aceto-2-hydroxybutanoate in the cytosol. (S)-2-Aceto-2-hydroxybutanoate pyruvate-lyase (carboxylating) (EC 2.2.1.6, 4.1.3.18), encoded by (MAHDIM_06735 or MAHDIM_06895 or MAHDIM_11745) and MAHDIM_06900.
- 2-Aceto-2-hydroxybutanoate ⇌ (R)-3-Hydroxy-3-methyl-2-oxopentanoate in the cytosol. (S)-2-Aceto-2-hydroxybutanoate:NADP+ oxidoreductase (isomerizing) (EC 1.1.1.86, 1.1.1.89), encoded by MAHDIM_06905.
- NADP + 2,3-Dihydroxy-3-methylvalerate ⇌ H+ + NADPH + (R)-3-Hydroxy-3-methyl-2-oxopentanoate in the cytosol. (R)-2,3-Dihydroxy-3-methylpentanoate:NADP+ oxidoreductase (isomerizing) (EC 1.1.1.86, 1.1.1.89), encoded by MAHDIM_06905.
- H+ + NADPH + 2-Aceto-2-hydroxybutanoate ⇌ NADP + 2,3-Dihydroxy-3-methylvalerate in the cytosol. ketol-acid reductoisomerase (2-Acetolactate) (EC 1.1.1.86, 1.1.1.89), encoded by MAHDIM_06905.
- 2,3-Dihydroxy-3-methylvalerate → H2O + 3MOP in the cytosol. (R)-2,3-Dihydroxy-3-methylpentanoate hydro-lyase (EC 4.2.1.9), encoded by MAHDIM_06890.
- 2,3-Dihydroxy-3-methylvalerate → H2O + (R)-2-Oxo-3-methylpentanoate in the cytosol. dihydroxy-acid dehydratase (2,3-dihydroxy-3-methylpentanoate) (EC 4.2.1.9), encoded by MAHDIM_06890.
- H+ + Pyruvate + 2-Oxobutyrate → CO2 + 2-Aceto-2-hydroxybutanoate in the cytosol. pyruvate:2-oxobutanoate acetaldehydetransferase (decarboxylating) (EC 2.2.1.6, 4.1.3.18), encoded by (MAHDIM_06735 or MAHDIM_06895 or MAHDIM_11745) and MAHDIM_06900.
- H+ + 2 Pyruvate → CO2 + (2S)-2-hydroxy-2-methyl-3-oxobutanoate in the cytosol. pyruvate:pyruvate acetaldehydetransferase (decarboxylating) (EC 2.2.1.6, 4.1.3.18), encoded by (MAHDIM_06735 or MAHDIM_06895 or MAHDIM_11745) and MAHDIM_06900.
- (2S)-2-hydroxy-2-methyl-3-oxobutanoate ⇌ 2-Oxo-3-hydroxyisovalerate in the cytosol. (S)-2-Acetolactate methylmutase (EC 1.1.1.86, 1.1.1.89), encoded by MAHDIM_06905.
- NADP + 2,3-Dihydroxy-isovalerate ⇌ H+ + NADPH + 2-Oxo-3-hydroxyisovalerate in the cytosol. (R)-2,3-Dihydroxy-3-methylbutanoate:NADP+ oxidoreductase (isomerizing) (EC 1.1.1.86, 1.1.1.89), encoded by MAHDIM_06905.
- H+ + ALCTT + NADPH → NADP + 2,3-Dihydroxy-isovalerate in the cytosol. 2,3-Dihydroxy-3-methylbutanoate:NADP+ oxidoreductase (isomerizing) (EC 1.1.1.86, 1.1.1.89), encoded by MAHDIM_06905.
- 2,3-Dihydroxy-isovalerate → H2O + 3-Methyl-2-oxobutanoate in the cytosol. 2,3-Dihydroxy-3-methylbutanoate hydro-lyase (EC 4.2.1.9), encoded by MAHDIM_06890.
- (2R)-2,3-dihydroxy-3-methylbutanoate → H2O + 3-Methyl-2-oxobutanoate in the cytosol. (R)-2,3-Dihydroxy-3-methylbutanoate hydro-lyase (EC 4.2.1.9), encoded by MAHDIM_06890.

Genes: MAHDIM_06735, MAHDIM_06895, MAHDIM_11745, MAHDIM_06900, MAHDIM_00660, MAHDIM_00665, MAHDIM_07335, MAHDIM_06890, MAHDIM_06905